Vitamin B6 metabolism in Enterococcus faecium 7330381 1
Subsystem of AGORA2 Enterococcus faecium 7330381 1, a genome-scale metabolic model of Enterococcus faecium 7330381 1, version 2.01. It holds 4 reactions and 5 genes.

- D-Erythrose 4-phosphate + Water + Nicotinamide adenine dinucleotide ⇌ 4-Phospho-D-erythronate + 2 proton + Nicotinamide adenine dinucleotide - reduced in the cytosol. Erythrose 4-phosphate dehydrogenase (EC 1.2.1.72), encoded by 1157419.3.1909.peg or 1157419.3.961.peg. MetaNetX MNXR1822.
- 4-Phospho-D-erythronate + Nicotinamide adenine dinucleotide ⇌ proton + Nicotinamide adenine dinucleotide - reduced + 2-Oxo-3-hydroxy-4-phosphobutanoate in the cytosol. Erythronate 4-phosphate (4per) dehydrogenase (EC 1.1.1.290), encoded by 1157419.3.138_4.peg or 1157419.3.1567_4.peg. MetaNetX MNXR4160.
- Glyceraldehyde 3-phosphate + L-glutamine + D-ribulose 5-phosphate(2-) → L-glutamate + 3 Water + proton + hydrogenphosphate + Pyridoxal 5-phosphate in the cytosol. Pyridoxine biosynthesis glutamine amidotransferase (EC 2.4.2.-), no gene assigned. MetaNetX MNXR79873.
- ATP + Pyridoxal → ADP + proton + Pyridoxal 5-phosphate in the cytosol. Pyridoxal Kinase (EC 2.7.1.35), encoded by 1157419.3.2012_12.peg. Rhea 10227; KEGG R00174; MetaNetX MNXR103361.

Genes: 1157419.3.1909.peg, 1157419.3.961.peg, 1157419.3.138_4.peg, 1157419.3.1567_4.peg, 1157419.3.2012_12.peg